1321939.6 (emmamglass/PATHGENN): One carbon pool by folate
Organism: Helicobacter pylori UM037
4 reactions and 4 genes.
The model file names no subsystems; reactions are grouped by the subsystem or pathway that their identifiers have in BiGG, VMH, KEGG or MetaCyc, so a group may be only a fragment of its pathway.
The model names genes by KEGG entries, such as hpyi:K750_06270. These are probably homologs, not this organism's own genes.

1. 5-Formyltetrahydrofolate Cyclo-Ligase (rxn32228_c), EC 6.3.3.2
   5-Formyltetrahydrofolate + ATP => 5-10-Methenyltetrahydrofolate + ADP + Phosphate  (cytosol)
   Genes: hpyi:K750_06270

2. Methenyltetrahydrofolate Cyclohydrolase (rxn35246_c), EC 3.5.4.9
   H+ + 10-Formyltetrahydrofolate <=> H2O + 5-10-Methenyltetrahydrofolate  (cytosol)
   Genes: hpyi:K750_05165

3. Methylenetetrahydrofolate Dehydrogenase (Nadp+) (rxn32777_c), EC 1.5.1.5
   NADPH + 5-10-Methenyltetrahydrofolate <=> NADP + 5-10-Methylenetetrahydrofolate  (cytosol)
   Genes: hpyi:K750_05165

4. 10-Formyltetrahydrofolate:L-methionyl-tRNA N-formyltransferase (rxn30128_c), EC 2.1.2.9
   10-Formyltetrahydrofolate + L-Methionyl-tRNA <=> N-Formylmethionyl-tRNA + H+ + Tetrahydrofolate  (cytosol)
   Genes: hpyi:K750_02740 or exm:U719_10860

Genes: hpyi:K750_06270, hpyi:K750_02740, exm:U719_10860, hpyi:K750_05165